AGORA2 Acinetobacter baumannii AB TG27343: Biotin metabolism
Organism: Acinetobacter baumannii AB TG27343
15 reactions and 7 genes.

reaction | equation | compartment | EC | gene rule | PMID
8-amino-7-oxononanoate synthase | L-alanine + proton + Pimeloyl-CoA <-> 8-Amino-7-oxononanoate + Carbon dioxide + Coenzyme A | cytosol | 2.3.1.47 | - | -
adenosylmethionine-8-amino-7-oxononanoate transaminase | 8-Amino-7-oxononanoate + S-Adenosyl-L-methionine <-> S-Adenosyl-4-methylthio-2-oxobutanoate + 7,8-Diaminononanoate | cytosol | 2.6.1.62 | 1221288.3.3076.peg | -
dethiobiotin synthase | ATP + Carbon dioxide + 7,8-Diaminononanoate -> ADP + Dethiobiotin + 3 proton + hydrogenphosphate | cytosol | 6.3.3.3 | 1221288.3.3079.peg | -
Biotin synthase | S-Adenosyl-L-methionine + Dethiobiotin + Sulfur -> Biotin + 5-Deoxyadenosine + proton + L-methionine | cytosol | 2.8.1.6 | 1221288.3.714.peg | -
biotin-carboxyl-carrier-protein:carbon-dioxide ligase (ADP-forming) | Holocarboxylase (biotin covalent bound to Lys residue of apoC) + ATP + Bicarbonate -> ADP + Carboxybiotin-carboxyl-carrier protein + proton + hydrogenphosphate | cytosol | - | unknown gene and (B785_RS0115205 or B785_RS0105795) and unknown gene and (B785_RS0115205 or B785_RS0105790) | -
Malonyl-CoA methyltransferase BioC | S-Adenosyl-L-methionine + Malonyl-CoA -> S-Adenosyl-L-homocysteine + Malonyl-CoA methyl ester | cytosol | 2.1.1.197 | - | -
Malonyl-CoA condensation catalyzed by FabH | proton + Malonyl-[acyl-carrier protein] + Malonyl-CoA methyl ester -> 3-ketoglutaryl-ACP methyl ester + Carbon dioxide + Coenzyme A | cytosol | - | - | -
3-ketoacyl-ACP-reductase (FabG) | 3-ketoglutaryl-ACP methyl ester + proton + Nicotinamide adenine dinucleotide phosphate - reduced -> 3-hydroxyglutaryl-ACP methyl ester + Nicotinamide adenine dinucleotide phosphate | cytosol | - | - | -
3-hydroxyacyl-ACP-dehydratase (FabZ) | 3-hydroxyglutaryl-ACP methyl ester -> Enoylglutaryl-ACP methyl ester + Water | cytosol | - | - | -
Enoyl-ACP-reductase (FabI) | Enoylglutaryl-ACP methyl ester + proton + Nicotinamide adenine dinucleotide phosphate - reduced -> Glutaryl-ACP methyl ester + Nicotinamide adenine dinucleotide phosphate | cytosol | - | - | -
Glutaryl-ACP condensation catalyzed by FabB or FabF | Glutaryl-ACP methyl ester + proton + Malonyl-[acyl-carrier protein] -> 3-ketopimeloyl-ACP methyl ester + acyl carrier protein + Carbon dioxide | cytosol | - | - | -
3-ketoacyl-ACP-reductase (FabG) | 3-ketopimeloyl-ACP methyl ester + proton + Nicotinamide adenine dinucleotide phosphate - reduced -> 3-hydroxypimeloyl-ACP methyl ester + Nicotinamide adenine dinucleotide phosphate | cytosol | - | - | -
3-hydroxyacyl-ACP-dehydratase (FabZ) | 3-hydroxypimeloyl-ACP methyl ester -> Enoylpimeloyl-ACP methyl ester + Water | cytosol | - | - | -
Enoyl-ACP-reductase (FabI) | Enoylpimeloyl-ACP methyl ester + proton + Nicotinamide adenine dinucleotide phosphate - reduced -> Nicotinamide adenine dinucleotide phosphate + Pimeloyl-ACP methyl ester | cytosol | - | - | -
Cleavage of ester from pimeloyl-ACP methyl ester (BioH) | Water + Pimeloyl-ACP methyl ester -> proton + methanol + Pimeloyl-ACP | cytosol | 3.1.1.85 | 1221288.3.3075_6.peg | -

Genes: 1221288.3.3076.peg, B785_RS0115205, B785_RS0105795, B785_RS0105790, 1221288.3.714.peg, 1221288.3.3079.peg, 1221288.3.3075_6.peg